A KEGG organism pathway
Organism: Mugil cephalus (flathead mullet) (Eukaryotes > Animals > Fishes > other Teleostei)
Projected from a reference pathway through KEGG orthologs, so not all of it need apply to this organism.

[Reaction sequence 1 (genes listed for only part of it)]
1) UDP-N-acetyl-alpha-D-glucosamine => N-Acetyl-D-mannosamine. UDP-N-acetyl-alpha-D-glucosamine + H2O <=> N-Acetyl-D-mannosamine + UDP (R00414, EC 3.2.1.183). Catalysed by bifunctional UDP-N-acetylglucosamine 2-epimerase / N-acetylmannosamine kinase: gne (125004295).
2) N-Acetyl-D-mannosamine => N-Acetyl-D-mannosamine 6-phosphate. ATP + N-Acetyl-D-mannosamine <=> ADP + N-Acetyl-D-mannosamine 6-phosphate (R02705, EC 2.7.1.60). Catalysed by bifunctional UDP-N-acetylglucosamine 2-epimerase / N-acetylmannosamine kinase: gne.
3) N-Acetyl-D-mannosamine 6-phosphate => N-Acetylneuraminate 9-phosphate. N-Acetylneuraminate 9-phosphate + Orthophosphate <=> N-Acetyl-D-mannosamine 6-phosphate + Phosphoenolpyruvate + H2O (R04435, EC 2.5.1.56, 2.5.1.57). Catalysed by sialic acid synthase: 125003896, 125004087, 125004788.
4) N-Acetylneuraminate 9-phosphate => N-Acetylneuraminate. N-Acetylneuraminate 9-phosphate + H2O <=> N-Acetylneuraminate + Orthophosphate (R01805, EC 3.1.3.29). Catalysed by N-acylneuraminate-9-phosphatase: 125019235.
5) N-Acetylneuraminate <=> CMP-N-acetylneuraminate. CTP + N-Acetylneuraminate <=> Diphosphate + CMP-N-acetylneuraminate (R01117, EC 2.7.7.43). Catalysed by N-acylneuraminate/3-deoxy-D-glycero-D-galacto-nononate cytidylyltransferase: cmasa (125020788).
6) CMP-N-acetylneuraminate <=> CMP-N-glycoloylneuraminate. Reaction R01115. No gene is listed for this step.

[Reaction sequence 2]
1) D-Fructose 6-phosphate => D-Glucosamine 6-phosphate. L-Glutamine + D-Fructose 6-phosphate <=> L-Glutamate + D-Glucosamine 6-phosphate (R00768, EC 2.6.1.16). Catalysed by glutamine---fructose-6-phosphate transaminase (isomerizing): gfpt2 (125008711), 125011889.
2) D-Glucosamine 6-phosphate => N-Acetyl-D-glucosamine 6-phosphate. Acetyl-CoA + D-Glucosamine 6-phosphate <=> CoA + N-Acetyl-D-glucosamine 6-phosphate (R02058, EC 2.3.1.4). Catalysed by glucosamine-phosphate N-acetyltransferase: gnpnat1 (125004909).
3) N-Acetyl-D-glucosamine 6-phosphate <=> N-Acetyl-alpha-D-glucosamine 1-phosphate (R08193, EC 5.4.2.3). Catalysed by phosphoacetylglucosamine mutase: pgm3 (124998687).
4) N-Acetyl-alpha-D-glucosamine 1-phosphate => UDP-N-acetyl-alpha-D-glucosamine. UTP + N-Acetyl-alpha-D-glucosamine 1-phosphate <=> Diphosphate + UDP-N-acetyl-alpha-D-glucosamine (R00416, EC 2.7.7.23). Catalysed by UDP-N-acetylglucosamine/UDP-N-acetylgalactosamine diphosphorylase: uap1l1 (124997138), uap1 (125009839).

[Reaction sequence 3]
1) alpha-D-Glucose => alpha-D-Glucose 6-phosphate. ATP + alpha-D-Glucose <=> ADP + alpha-D-Glucose 6-phosphate (R01786, EC 2.7.1.1, 2.7.1.2). Catalysed by hexokinase: 125003690, 125006001, 125006002, hk2 (125012239), 125021820; glucokinase: gck (125012328).
2) alpha-D-Glucose 6-phosphate => D-Glucose 1-phosphate. D-Glucose 1-phosphate <=> alpha-D-Glucose 6-phosphate (R00959, EC 5.4.2.2). Catalysed by phosphoglucomutase: pgm1 (125009279), 125011425; phosphoglucomutase / phosphopentomutase: pgm2 (125004325).
3) D-Glucose 1-phosphate => UDP-glucose. UTP + D-Glucose 1-phosphate <=> Diphosphate + UDP-glucose (R00289, EC 2.7.7.9). Catalysed by UTP--glucose-1-phosphate uridylyltransferase: 125003556, ugp2b (125019338).

[Reaction sequence 4]
1) D-Mannose => D-Mannose 6-phosphate. ATP + D-Mannose <=> ADP + D-Mannose 6-phosphate (R01326, EC 2.7.1.1). Catalysed by hexokinase: 125003690, 125006001, 125006002, hk2, 125021820.
2) D-Mannose 6-phosphate <=> D-Mannose 1-phosphate (R01818, EC 5.4.2.8). Catalysed by phosphomannomutase: pmm1 (124997842), pmm2 (125004149), 125004359.
3) D-Mannose 1-phosphate => GDP-mannose. GTP + D-Mannose 1-phosphate <=> Diphosphate + GDP-mannose (R00885, EC 2.7.7.13). Catalysed by mannose-1-phosphate guanylyltransferase: gmppb (125007166), gmppaa (125018139).

[Reaction sequence 5]
1) alpha-D-Galactose => alpha-D-Galactose 1-phosphate. ATP + alpha-D-Galactose <=> ADP + alpha-D-Galactose 1-phosphate (R01092, EC 2.7.1.6). Catalysed by galactokinase: galk1 (125022875).
2) alpha-D-Galactose 1-phosphate => UDP-alpha-D-galactose. UDP-glucose + alpha-D-Galactose 1-phosphate <=> D-Glucose 1-phosphate + UDP-alpha-D-galactose (R00955, EC 2.7.7.12). Catalysed by UDPglucose--hexose-1-phosphate uridylyltransferase: galt (124997036).

[Reaction sequence 6]
1) GDP-mannose => GDP-4-dehydro-6-deoxy-D-mannose. GDP-mannose <=> GDP-4-dehydro-6-deoxy-D-mannose + H2O (R00888, EC 4.2.1.47). Catalysed by GDPmannose 4,6-dehydratase: gmds (125009456).
2) GDP-4-dehydro-6-deoxy-D-mannose => GDP-L-fucose. GDP-L-fucose + NADP+ <=> GDP-4-dehydro-6-deoxy-D-mannose + NADPH + H+ (R05692, EC 1.1.1.271). Catalysed by GDP-L-fucose synthase: 125009973.

[Reaction sequence 7]
1) L-Fucose => L-Fucose 1-phosphate. ATP + L-Fucose <=> ADP + L-Fucose 1-phosphate (R03161, EC 2.7.1.52). Catalysed by fucokinase: 125015307.
2) L-Fucose 1-phosphate => GDP-L-fucose. GTP + L-Fucose 1-phosphate <=> Diphosphate + GDP-L-fucose (R01951, EC 2.7.7.30). Catalysed by fucose-1-phosphate guanylyltransferase: fpgt (125009913).

[Reaction sequence 8 (genes listed for only part of it)]
1) UDP-glucose => UDP-glucuronate. UDP-glucose + H2O + 2 NAD+ <=> UDP-glucuronate + 2 NADH + 2 H+ (R00286, EC 1.1.1.22). Catalysed by UDPglucose 6-dehydrogenase: ugdh (125003424).
2) UDP-glucuronate => UDP-D-xylose. UDP-glucuronate <=> UDP-D-xylose + CO2 (R01384, EC 4.1.1.35). Catalysed by UDP-glucuronate decarboxylase: uxs1 (125017565).
3) UDP-D-xylose <=> UDP-L-arabinose. Reaction R01473. No gene is listed for this step.

[Reaction sequence 9 (genes listed for only part of it)]
1) myo-Inositol => D-Glucuronate. myo-Inositol + Oxygen <=> D-Glucuronate + H2O (R01184, EC 1.13.99.1). Catalysed by inositol oxygenase: miox (125014778).
2) D-Glucuronate => D-Glucuronate 1-phosphate. ATP + D-Glucuronate <=> ADP + D-Glucuronate 1-phosphate (R01476, EC 2.7.1.43). Catalysed by glucuronokinase: 125013525.
3) D-Glucuronate 1-phosphate => UDP-glucuronate. Reaction R01381. No gene is listed for this step.

[Further reactions]
- dTDP-glucose => dTDP-4-oxo-6-deoxy-D-glucose. dTDP-glucose <=> dTDP-4-oxo-6-deoxy-D-glucose + H2O (R06513, EC 4.2.1.46). Catalysed by dTDP-glucose 4,6-dehydratase: 125000554.
- D-Fructose 6-phosphate <=> D-Mannose 6-phosphate. D-Mannose 6-phosphate <=> D-Fructose 6-phosphate (R00772, EC 5.3.1.8). Catalysed by mannose-6-phosphate isomerase: mpi (125014896).
- N-Acetyl-alpha-D-galactosamine 1-phosphate => UDP-N-acetyl-D-galactosamine. UTP + N-Acetyl-alpha-D-galactosamine 1-phosphate <=> Diphosphate + UDP-N-acetyl-D-galactosamine (R10183, EC 2.7.7.83). Catalysed by UDP-N-acetylglucosamine/UDP-N-acetylgalactosamine diphosphorylase: uap1l1, uap1.
- D-Mannose 6-phosphate => 3-Deoxy-D-glycero-D-galacto-non-2-ulopyranosonate 9-phosphate. Phosphoenolpyruvate + D-Mannose 6-phosphate + H2O <=> 3-Deoxy-D-glycero-D-galacto-non-2-ulopyranosonate 9-phosphate + Orthophosphate (R11439, EC 2.5.1.132). Catalysed by sialic acid synthase: 125003896, 125004087, 125004788.
- 3-Deoxy-D-glycero-D-galacto-non-2-ulopyranosonate => CMP-3-deoxy-D-glycero-D-galacto-non-2-ulopyranosonate. CTP + 3-Deoxy-D-glycero-D-galacto-non-2-ulopyranosonate <=> Diphosphate + CMP-3-deoxy-D-glycero-D-galacto-non-2-ulopyranosonate (R11441, EC 2.7.7.92). Catalysed by N-acylneuraminate/3-deoxy-D-glycero-D-galacto-nononate cytidylyltransferase: cmasa.
- N-Acetyl-D-glucosamine => N-Acetyl-D-glucosamine 6-phosphate. ATP + N-Acetyl-D-glucosamine <=> ADP + N-Acetyl-D-glucosamine 6-phosphate (R01201, EC 2.7.1.59). Catalysed by N-acetylglucosamine kinase: nagk (125015178).
- UDP-glucose <=> UDP-alpha-D-galactose (R00291, EC 5.1.3.2). Catalysed by UDP-glucose 4-epimerase: gale (125023951).
- alpha-D-Glucose 6-phosphate <=> D-Fructose 6-phosphate (R13199, EC 5.3.1.9). Catalysed by glucose-6-phosphate isomerase: gpib (125005857), gpia (125014942).
- D-Fructose => D-Fructose 6-phosphate. ATP + D-Fructose <=> ADP + D-Fructose 6-phosphate (R00760, EC 2.7.1.1). Catalysed by hexokinase: 125003690, 125006001, 125006002, hk2, 125021820.
- D-Glucosamine => D-Glucosamine 6-phosphate. ATP + D-Glucosamine <=> ADP + D-Glucosamine 6-phosphate (R01961, EC 2.7.1.1). Catalysed by hexokinase: 125003690, 125006001, 125006002, hk2, 125021820.
- N-Acetyl-D-galactosamine => N-Acetyl-alpha-D-galactosamine 1-phosphate. N-Acetyl-D-galactosamine + ATP <=> N-Acetyl-alpha-D-galactosamine 1-phosphate + ADP (R08967, EC 2.7.1.157). Catalysed by N-acetylgalactosamine kinase: galk2 (125014347).

Name of this pathway: Biosynthesis of nucleotide sugars - Mugil cephalus (flathead mullet)
KEGG pathway mcep01250
Class: Pathway map

[Modules complete in this genome]
- UDP-Glc biosynthesis, Glc => UDP-Glc (M00549)
- UDP-Gal biosynthesis, Gal => UDP-Gal (M00554)
- UDP-GlcNAc biosynthesis, eukaryotes, Fru-6P => UDP-GlcNAc (M00892)
- CMP-Neu5Ac/Neu5Gc biosynthesis, animals, UDP-GlcNAc => CMP-Neu5Ac => CMP-Neu5Gc (M00955)
- GDP-L-Fuc biosynthesis, GDP-Man => GDP-L-Fuc (M01016)
- UDP-GlcNAc biosynthesis, GlcNAc => UDP-GlcNAc (M01003)
- GDP-Man biosynthesis, Man => GDP-Man (M01015)
- GDP-L-Fuc biosynthesis, L-Fuc => GDP-L-Fuc (M01001)
- GDP-Man biosynthesis, Fru-6P => GDP-Man (M01000)
